Cardiolipin Biosynthesis CL(16:1(9Z)/18:4(6Z,9Z,12Z,15Z)/18:4(6Z,9Z,12Z,15Z)/18:1(9Z)) (SMP0210483)

Organism: Homo sapiens
Category: Metabolic

Description
Cardiolipin (CL) is an important component of the inner mitochondrial membrane where it constitutes about 20% of the total lipid composition. It is essential for the optimal function of numerous enzymes that are involved in mitochondrial energy metabolism (Wikipedia). Cardiolipin biosynthesis occurs mainly in the mitochondria, but there also exists an alternative synthesis route for CDP-diacylglycerol that takes place in the endoplasmic reticulum. This second route may supplement this pathway. All membrane-localized enzymes are coloured dark green in the image. First, dihydroxyacetone phosphate (or glycerone phosphate) from glycolysis is used by the cytosolic enzyme glycerol-3-phosphate dehydrogenase [NAD(+)] to synthesize sn-glycerol 3-phosphate. Second, the mitochondrial outer membrane enzyme glycerol-3-phosphate acyltransferase esterifies an acyl-group to the sn-1 position of sn-glycerol 3-phosphate to form 1-acyl-sn-glycerol 3-phosphate (lysophosphatidic acid or LPA). Third, the enzyme 1-acyl-sn-glycerol-3-phosphate acyltransferase converts LPA into phosphatidic acid (PA or 1,2-diacyl-sn-glycerol 3-phosphate) by esterifying an acyl-group to the sn-2 position of the glycerol backbone. PA is then transferred to the inner mitochondrial membrane to continue cardiolipin synthesis. Fourth, magnesium-dependent phosphatidate cytidylyltransferase catalyzes the conversion of PA into CDP-diacylglycerol. Fifth, CDP-diacylglycerol--glycerol-3-phosphate 3-phosphatidyltransferase synthesizes phosphatidylglycerophosphate (PGP). Sixth, phosphatidylglycerophosphatase and protein-tyrosine phosphatase dephosphorylates PGP to form phosphatidylglycerol (PG). Last, cardiolipin synthase catalyzes the synthesis of cardiolipin by transferring a phosphatidyl group from a second CDP-diacylglycerol to PG. It requires a divalent metal cation cofactor.

Proteins
Glycerol-3-phosphate dehydrogenase [NAD(+)], cytoplasmic (GPD1, P21695); 1-Acyl-sn-glycerol-3-phosphate acyltransferase epsilon (AGPAT5, Q9NUQ2); Phosphatidate cytidylyltransferase 2 (CDS2, O95674); CDP-diacylglycerol--glycerol-3-phosphate 3-phosphatidyltransferase, mitochondrial (PGS1, Q32NB8); Phosphatidylglycerophosphatase and protein-tyrosine phosphatase 1 (PTPMT1, Q8WUK0); Cardiolipin synthase (CRLS1, Q9UJA2); Glycerol-3-phosphate acyltransferase

Genes in the diagram
GPAM

Metabolites
Coenzyme A; Cytidine monophosphate; Cytidine triphosphate; Dihydroxyacetone phosphate; Glycerol 3-phosphate; Hydrogen Ion; LysoPA(16:1(9Z)/0:0); NAD; NADH; PA(16:1(9Z)/18:4(6Z,9Z,12Z,15Z)); PG(16:0/16:0); Phosphate; Pyrophosphate; Stearidonoyl-CoA; Water

Reactions among these elements
1. Dihydroxyacetone phosphate + NADH => Glycerol 3-phosphate + NAD; catalysed by Glycerol-3-phosphate dehydrogenase [NAD(+)], cytoplasmic (GPD1)
2. LysoPA(16:1(9Z)/0:0) + Stearidonoyl-CoA => Coenzyme A + PA(16:1(9Z)/18:4(6Z,9Z,12Z,15Z)); catalysed by 1-Acyl-sn-glycerol-3-phosphate acyltransferase epsilon

References
PMID 16678169, PMID 21173190, PMID 22409430, PMID 16460752, PMID 24549054, PMID 7772607, PMID 14702039, PMID 17974005